Protein modification in Homo sapiens
Subsystem of model_modified (SysBioChalmers/EnzymeConstrained_humanModels), a genome-scale metabolic model of Homo sapiens. It holds 5 reactions and 117 genes.

1. HMR_7624, EC 3.2.2.19
   [protein]-omega-N-(ADP-D-ribosyl)-L-arginine + H2O => [protein]-L-arginine + ADP-ribose  (cytosol)
   Genes: ADPRH

2. HMR_7626, EC 3.2.2.19
   H2O + N(omega)-(ADP-D-ribosyl)-L-arginine => ADP-ribose + arginine  (cytosol)
   Genes: ADPRH

3. HMR_7621
   arginine => [protein]-L-arginine + H+ + H2O  (cytosol)

4. HMR_7617, EC 2.7.10.1, 2.7.10.2, 2.7.12.1, 2.7.12.2
   [protein]-L-tyrosine + ATP => [protein]-tyrosine-phosphate + ADP  (cytosol)
   Genes: (MAP2K2 and MAP2K1) or DYRK4 or FYN or CLK1 or MAP2K3 or TNK2 or LTK or MAP2K4 or TIE1 or TXK or MAP2K7 or FGFR1 or TYRO3 or JAK2 or ABL1 or PTK6 or HCK or CSK or DYRK1B or TYK2 or JAK3 or MET or TESK1 or TTK or CLK4 or ITK or ZAP70 or DYRK2 or TEC or BLK or MAP2K5 or IGF1R or ABL2 or DYRK3 or FER or DYRK1A or JAK1 or RYK or LMTK2 or SPRYD3 or PBK or ROR2 or PTK2 or ALK or PEAK1 or YES1 or CLK2 or CLK3 or FES or CSF1R or EPHA10 or NTRK1 or LYN or PRAG1

5. HMR_7618, EC 3.1.3.48
   [protein]-tyrosine-phosphate + H2O => [protein]-L-tyrosine + Pi  (cytosol)
   Genes: PTPRU or PTPN3 or PTPN21 or PTPN18 or PTPN23 or CDC14A or PTPRH or PTPRC or CDC14B or DUSP12 or SSH1 or PTPN4 or MTMR3 or CDKN3 or CDC25B or DUSP3 or PTPMT1 or DUSP16 or PTPN6 or PTP4A1 or EPM2A or DUSP22 or DNAJC6 or DUSP1 or DUSP4 or PTPN12 or STYXL1 or PTPRE or PTPRA or PTPN22 or DUSP5 or DUSP6 or SSH2 or DUSP10 or ACP1 or PTPN7 or DUSP11 or PTPRG or PTPRJ or PTPN14 or PTPRK or PTPRN2 or PTPDC1 or EYA3 or CDC25C or DUSP23 or PTPN13 or CDC25A or DUSP7 or DUSP18 or PTPN9 or SSH3 or PTPRM or PTPN2 or PTPN11 or PTP4A2 or DUSP28 or PTPN1 or CHMP4A or TPTE or DUSP14